Methane metabolism in Prevotella stercorea (metagenomic species pangenome msp_0275)
Subsystem of Gut microbiome atlas model msp_0275, a genome-scale metabolic model of Prevotella stercorea (metagenomic species pangenome msp_0275). It holds 10 reactions.
The model file names no subsystems; reactions are grouped by the subsystem or pathway that their identifiers have in BiGG, VMH, KEGG or MetaCyc, so a group may be only a fragment of its pathway.

- NAD + S-(Hydroxymethyl)glutathione -> NADH + H+ + S-Formylglutathione in the cytosol. S-(hydroxymethyl)glutathione dehydrogenase (EC 1.1.1.284), no gene assigned.
- Coenzyme F420 + H2 -> Reduced coenzyme F420 in the cytosol. Hydrogen:(acceptor) oxidoreductase (EC 1.12.98.1), no gene assigned.
- H2O + CO + Oxidizedferredoxin <-> CO2 + 3 H+ + Reducedferredoxin in the cytosol. carbon-monoxide,water:ferredoxin oxidoreductase (EC 1.2.7.4), no gene assigned.
- H2O + Formylmethanofuran <-> Formate + Methanofuran in the cytosol. rxn07849 (EC 1.2.99.5), no gene assigned.
- NADP + Formate -> NADPH + CO2 in the cytosol. Formate:NADP+ oxidoreductase (EC 1.2.1.43), no gene assigned.
- H2O + Acetyl-CoA + 2-Oxoadipate -> CoA + H+ + (R)-(homo)2citrate in the cytosol. rxn11858 (EC 4.1.3.-), no gene assigned.
- H2O + Acetyl-CoA + 2-Oxopimelate -> CoA + H+ + (R)-(homo)3citrate in the cytosol. rxn11859 (EC 4.1.3.-), no gene assigned.
- ATP + D-fructose-6-phosphate -> ADP + D-fructose-1,6-bisphosphate in the cytosol. ATP:D-fructose-6-phosphate 1-phosphotransferase (EC 2.7.1.11), no gene assigned.
- H2O + D-fructose-1,6-bisphosphate -> Phosphate + H+ + D-fructose-6-phosphate in the cytosol. D-Fructose-1,6-bisphosphate 1-phosphohydrolase (EC 3.1.3.11), no gene assigned.
- D-fructose-1,6-bisphosphate <-> Glycerone-phosphate + Glyceraldehyde3-phosphate in the cytosol. D-Fructose-1,6-bisphosphate D-glyceraldehyde-3-phosphate-lyase (EC 4.1.2.13), no gene assigned.